Ubiquinone and other terpenoid-quinone biosynthesis in Saccharomyces cerevisiae (strain ATCC 204508 / S288c)
Subsystem of Path2Models BMID000000141353, a genome-scale metabolic model of Saccharomyces cerevisiae (strain ATCC 204508 / S288c). It holds 22 reactions and 13 genes.
The model assigns no subsystems; reactions are grouped by the KEGG pathway of their KEGG reaction, so a group may be only a fragment of its pathway. Arrows are two-way because the pipeline did not curate directions.

reaction | equation | compartment | EC | gene rule | PMID
MNXR60915_i: S-adenosyl-L-methionine:3-Polyprenyl-4,5-dihydroxylate 5-O-methyltransferase | S-adenosyl-L-homocysteine + 3-Polyprenyl-4-hydroxy-5-methoxybenzoate ⇌ S-adenosyl-L-methionine + 3-Polyprenyl-4,5-dihydroxybenzoate | intracellular | 2.1.1.114 | COQ3 | -
MNXR15764_i: S-adenosyl-L-methionine:3-hexaprenyl-4,5-dihydroxylate O-methyltransferase | H(+) + S-adenosyl-L-homocysteine + 3-all-trans-hexaprenyl-4-hydroxy-5-methoxybenzoate ⇌ S-adenosyl-L-methionine + 3-all-trans-hexaprenyl-4,5-dihydroxybenzoate | intracellular | 2.1.1.114 | COQ3 or MetaCyc_YOL096C_MONOMER | -
MNXR60917_i: R08774 | S-adenosyl-L-homocysteine + 2-Polyprenyl-3-methyl-6-methoxy-1,4-benzoquinone ⇌ S-adenosyl-L-methionine + 2-Polyprenyl-6-methoxy-1,4-benzoquinone | intracellular | 2.1.1.201 | COQ5 | -
MNXR18374_i: R08773 | H2O + 2-Polyprenyl-6-methoxy-1,4-benzoquinone ⇌ dioxygen + 2-Polyprenyl-6-methoxyphenol | intracellular | 1.14.13.- | COQ6 | -
MNXR15863_i: R04982 | H2O + 2-hexaprenyl-6-methoxy-1,4-benzoquinone ⇌ dioxygen + 2-hexaprenyl-6-methoxyphenol | intracellular | 1.14.13.- | COQ6 | -
MNXR16951_i: R06866 | H(+) + 3-all-trans-hexaprenyl-4-hydroxy-5-methoxybenzoate ⇌ CO(2) + 2-hexaprenyl-6-methoxyphenol | intracellular | 4.1.1.- | - | -
MNXR60918_i: R08775 | H2O + NADP(+) + 2-Polyprenyl-3-methyl-5-hydroxy-6-methoxy-1,4-benzoquinone ⇌ H(+) + dioxygen + NADPH + 2-Polyprenyl-3-methyl-6-methoxy-1,4-benzoquinone | intracellular | 1.14.13.- | CAT5 | -
MNXR59753_i: R04984 | H(+) + H2O + NADP(+) + 2-Hexaprenyl-3-methyl-5-hydroxy-6-methoxy-1,4-benzoquinone ⇌ H(+) + dioxygen + NADPH + 2-Hexaprenyl-3-methyl-6-methoxy-1,4-benzoquinone | intracellular | 1.14.13.- | CAT5 | -
MNXR59752_i: R04983 | H(+) + S-adenosyl-L-homocysteine + 2-Hexaprenyl-3-methyl-6-methoxy-1,4-benzoquinone ⇌ S-adenosyl-L-methionine + 2-hexaprenyl-6-methoxy-1,4-benzoquinone | intracellular | 2.1.1.201 | COQ5 | -
MNXR60921_i: R08781 | S-adenosyl-L-homocysteine + Ubiquinone ⇌ S-adenosyl-L-methionine + 2-Polyprenyl-3-methyl-5-hydroxy-6-methoxy-1,4-benzoquinone | intracellular | 2.1.1.114, 2.1.1.64 | COQ3 | -
MNXR59338_i: S-adenosyl-L-methionine:2-hexaprenyl-3-methyl-5-hydroxy-6-methoxy-1,4-benzoquinone 3-O-methyltransferase | Ubiquinone-6 + S-adenosyl-L-homocysteine ⇌ S-adenosyl-L-methionine + 2-Hexaprenyl-3-methyl-5-hydroxy-6-methoxy-1,4-benzoquinone | intracellular | 2.1.1.114 | COQ3 | -
MNXR60376_i: S-adenosyl-L-methionine:2-nonaprenyl-3-methyl-5-hydroxy-6-methoxy-1,4-benzoquinone 3-O-methyltransferase | H(+) + S-adenosyl-L-homocysteine + Ubiquinone-9 ⇌ S-adenosyl-L-methionine + 3-demethylubiquinone-9 | intracellular | 2.1.1.64 | COQ3 | -
MNXR32524_i: L-tyrosine:2-oxoglutarate aminotransferase | 2-oxoglutarate + L-tyrosine zwitterion ⇌ 3-(4-hydroxyphenyl)pyruvate + L-glutamate | intracellular | 2.6.1.1, 2.6.1.5, 2.6.1.57, 2.6.1.9 | ARO8 or AAT1 or AAT2 or HIS5 or ARO9 or MetaCyc_YGL202W_MONOMER | -
MNXR119_i: 4-hydroxyphenyllactate:NAD+ oxidoreductase | H(+) + NADH(2-) + 3-(4-hydroxyphenyl)pyruvate ⇌ NAD(+) + (R)-3-(4-hydroxyphenyl)lactate | intracellular | 1.1.1.222, 1.1.1.237 | - | -
MNXR4972_i: 3-(4-hydroxyphenyl)lactate hydro-lyase (4-coumarate-forming) | (R)-3-(4-hydroxyphenyl)lactate ⇌ H2O + trans-4-coumarate | intracellular | 4.2.1.- | - | -
MNXR227_i: 4-Coumarate:CoA ligase (AMP-forming) | diphosphate(3-) + AMP + 4-coumaroyl-CoA ⇌ CoA + ATP + trans-4-coumarate | intracellular | 6.2.1.12 | - | -
MNXR18369_i: R08767 | H(+) + NADH(2-) + acetyl-CoA(4-) + 4-hydroxybenzoyl-CoA(4-) ⇌ CoA + H2O + 4-coumaroyl-CoA + NAD(+) | intracellular | - | - | -
MNXR232_i: 4-Hydroxybenzoyl-CoA hydrolase | H2O + 4-hydroxybenzoyl-CoA(4-) ⇌ H(+) + CoA + 4-hydroxybenzoate | intracellular | 3.1.2.23 | - | -
MNXR59756_i: Polyisopentenylpyrolinate:4-hydroxybenzoate nonaprenyltransferase | H(+) + diphosphate(3-) + 4-Hydroxy-3-polyprenylbenzoate ⇌ 4-hydroxybenzoate + all-trans-Polyprenyl diphosphate | intracellular | 2.5.1.-, 2.5.1.39 | COQ2 | -
MNXR59898_i: R05616 | all-trans-Hexaprenyl diphosphate + 4-hydroxybenzoate ⇌ diphosphate(3-) + 3-hexaprenyl-4-hydroxybenzoate | intracellular | 2.5.1.-, 2.5.1.39 | COQ2 or MetaCyc_YNR041C_MONOMER | -
MNXR58354_i: solanesyl-diphosphate:4-hydroxybenzoate nonaprenyltransferase | H(+) + diphosphate(3-) + nonaprenyl-4-hydroxybenzoate ⇌ 4-hydroxybenzoate + Solanesyl diphosphate | intracellular | 2.5.1.39 | COQ2 | -
MNXR1161_i: chorismate pyruvate-lyase (4-hydroxybenzoate-forming) | 4-hydroxybenzoate + pyruvate ⇌ chorismate(2-) | intracellular | 4.1.3.40 | - | -